Methanospirillum_hungatei_JF-1 (thepanlab/ProStoichiometric): Exchange and demand reactions
Organism: Methanospirillum hungatei
7 reactions.

Boundary reactions, cytosol, leaves the system: 5-Methylthio-5-deoxy-D-ribulose 1-phosphate; 4-Hydroxy-benzyl alcohol; Aminoacetaldehyde; Siroheme.
Boundary reactions, extracellular space, both ways: Myo-Inositol; Quinate; L-Rhamnose.